suberin monomers biosynthesis in an organism or community that the file does not name
Subsystem of 382_genome (pavan-kumar-s/community_modelling), a genome-scale metabolic model of an organism or community that the file does not name. It holds 48 reactions and 3 genes.

1. Butanoate:CoA ligase (AMP-forming), EC 6.2.1.3
   ATP + CoA + Butyrate → PPi + H+ + AMP + Butyryl-CoA  (cytosol)
   Genes: NODE_1_369356_367674
   KEGG R01176; MetaNetX MNXR106852

2. Ferulate:CoA ligase (AMP-forming), EC 6.2.1.34
   ATP + CoA + Ferulate → PPi + H+ + AMP + Feruloyl-CoA  (cytosol)
   Genes: NODE_1_271583_273154
   KEGG R02194; MetaNetX MNXR99582

3. FACOAL140(ISO), EC 6.2.1.3
   ATP + CoA + fa1 → PPi + AMP + fa1coa  (cytosol)
   Genes: NODE_1_369356_367674

4. FACOAL150(anteiso), EC 6.2.1.3
   ATP + CoA + fa4 → PPi + AMP + fa4coa  (cytosol)
   Genes: NODE_1_369356_367674

5. FACOAL150(ISO), EC 6.2.1.3
   ATP + CoA + fa3 → PPi + AMP + fa3coa  (cytosol)
   Genes: NODE_1_369356_367674

6. FACOAL160(ISO), EC 6.2.1.3
   ATP + CoA + fa6 → PPi + AMP + fa6coa  (cytosol)
   Genes: NODE_1_369356_367674

7. FACOAL170(anteiso), EC 6.2.1.3
   ATP + CoA + fa12 → PPi + AMP + fa12coa  (cytosol)
   Genes: NODE_1_369356_367674

8. FACOAL170(ISO), EC 6.2.1.3
   ATP + CoA + fa11 → PPi + AMP + fa11coa  (cytosol)
   Genes: NODE_1_369356_367674

9. fatty-acid-CoA ligase (decanoate transport via vectoral Co-A coupling), EC 6.2.1.3
   ATP [cytosol] + CoA [cytosol] + H+ [extracellular space] + Decanoate [extracellular space] → PPi [cytosol] + 2 H+ [cytosol] + AMP [cytosol] + Decanoyl-CoA [cytosol]
   Genes: NODE_1_369356_367674

10. decanoyl-CoA hydrolase, EC 3.1.2.2
   H2O + Decanoyl-CoA → H+ + CoA + Decanoate  (cytosol)
   Genes: NODE_1_3811173_3810550
   MetaNetX MNXR122908

11. fatty-acid--CoA ligase (decanoate), peroxisomal, EC 6.2.1.3
   ATP + CoA + Decanoate → PPi + H+ + AMP + Decanoyl-CoA  (cytosol)
   Genes: NODE_1_369356_367674
   MetaNetX MNXR118203

12. fatty-acid-CoA ligase (dodecanoate transport via vectoral Co-A coupling), EC 6.2.1.3
   ATP [cytosol] + CoA [cytosol] + H+ [extracellular space] + ddca [extracellular space] → PPi [cytosol] + 2 H+ [cytosol] + AMP [cytosol] + Lauroyl-CoA [cytosol]
   Genes: NODE_1_369356_367674

13. lauroyl-CoA hydrolase, EC 3.1.2.2
   H2O + Lauroyl-CoA → H+ + CoA + ddca  (cytosol)
   Genes: NODE_1_3811173_3810550
   MetaNetX MNXR122907

14. acyl-coenzyme A ligase, EC 6.2.1.3
   ATP + CoA + ddca → PPi + H+ + AMP + Lauroyl-CoA  (cytosol)
   Genes: NODE_1_369356_367674
   MetaNetX MNXR120051

15. fatty-acid-CoA ligase (tetradecanoate transport via vectoral Co-A coupling), EC 6.2.1.3
   ATP [cytosol] + CoA [cytosol] + H+ [extracellular space] + Myristic acid [extracellular space] → PPi [cytosol] + 2 H+ [cytosol] + AMP [cytosol] + Myristoyl-CoA [cytosol]
   Genes: NODE_1_369356_367674

16. myristoyl-CoA hydrolase, EC 3.1.2.2
   H2O + Myristoyl-CoA → H+ + CoA + Myristic acid  (cytosol)
   Genes: NODE_1_3811173_3810550
   MetaNetX MNXR122906

17. acyl-coenzyme A ligase, EC 6.2.1.3
   ATP + CoA + Myristic acid → PPi + H+ + AMP + Myristoyl-CoA  (cytosol)
   Genes: NODE_1_369356_367674

18. fatty-acid-CoA ligase (tetradecenoate transport via vectoral Co-A coupling), EC 6.2.1.3
   ATP [cytosol] + CoA [cytosol] + H+ [extracellular space] + tetradecenoate [extracellular space] → PPi [cytosol] + H+ [cytosol] + AMP [cytosol] + Tetradecenoyl-CoA [cytosol]
   Genes: NODE_1_369356_367674

19. fatty-acid-CoA ligase (hexadecanoate transport via vectoral Co-A coupling), EC 6.2.1.3
   ATP [cytosol] + CoA [cytosol] + H+ [extracellular space] + Palmitate [extracellular space] → PPi [cytosol] + 2 H+ [cytosol] + AMP [cytosol] + Palmitoyl-CoA [cytosol]
   Genes: NODE_1_369356_367674

20. Palmitoyl-CoA hydrolase, EC 3.1.2.2
   H2O + Palmitoyl-CoA → H+ + CoA + Palmitate  (cytosol)
   Genes: NODE_1_3811173_3810550
   KEGG R01274; MetaNetX MNXR99131

21. Palmitate:CoA ligase (AMP-forming), EC 6.2.1.3
   ATP + CoA + Palmitate → PPi + H+ + AMP + Palmitoyl-CoA  (cytosol)
   Genes: NODE_1_369356_367674
   KEGG R01280; MetaNetX MNXR99153

22. fatty-acid-CoA ligase (hexadecenoate transport via vectoral Co-A coupling), EC 6.2.1.3
   ATP [cytosol] + CoA [cytosol] + H+ [extracellular space] + hexadecenoate [extracellular space] → PPi [cytosol] + H+ [cytosol] + AMP [cytosol] + Hexadecenoyl-CoA [cytosol]
   Genes: NODE_1_369356_367674

23. fatty-acid-CoA ligase (octadecanoate transport via vectoral Co-A coupling), EC 6.2.1.3
   ATP [cytosol] + CoA [cytosol] + H+ [extracellular space] + ocdca [extracellular space] → PPi [cytosol] + 2 H+ [cytosol] + AMP [cytosol] + strcoa [cytosol]
   Genes: NODE_1_369356_367674

24. Stearoyl-CoA hydrolase, EC 3.1.2.2
   H2O + strcoa → H+ + CoA + ocdca  (cytosol)
   Genes: NODE_1_3811173_3810550
   KEGG R08174; MetaNetX MNXR99133

25. acyl-coenzyme A ligase, EC 6.2.1.3
   ATP + CoA + ocdca → PPi + H+ + AMP + strcoa  (cytosol)
   Genes: NODE_1_369356_367674
   MetaNetX MNXR99164

26. fatty-acid-CoA ligase (octadecenoate transport via vectoral Co-A coupling), EC 6.2.1.3
   ATP [cytosol] + CoA [cytosol] + H+ [extracellular space] + octadecenoate [extracellular space] → PPi [cytosol] + H+ [cytosol] + AMP [cytosol] + Octadecenoyl-CoA [cytosol]
   Genes: NODE_1_369356_367674

27. fatty-acid-CoA ligase (hexanoate transport via vectoral Co-A coupling), EC 6.2.1.3
   ATP [cytosol] + CoA [cytosol] + H+ [extracellular space] + Hexanoate [extracellular space] → PPi [cytosol] + 2 H+ [cytosol] + AMP [cytosol] + Hexanoyl-CoA [cytosol]
   Genes: NODE_1_369356_367674

28. fatty-acid-CoA ligase (octanoate transport via vectoral Co-A coupling), EC 6.2.1.3
   ATP [cytosol] + CoA [cytosol] + H+ [extracellular space] + octanoate [extracellular space] → PPi [cytosol] + 2 H+ [cytosol] + AMP [cytosol] + Octanoyl-CoA [cytosol]
   Genes: NODE_1_369356_367674

29. octanoyl-CoA ligase, EC 6.2.1.3
   ATP + CoA + octanoate → PPi + H+ + AMP + Octanoyl-CoA  (cytosol)
   Genes: NODE_1_369356_367674
   MetaNetX MNXR99205

30. fatty-acid--CoA ligase (octadecynoate), EC 6.2.1.3
   ATP + CoA + octadecynoate → PPi + AMP + Octadecynoyl-CoA  (cytosol)
   Genes: NODE_1_369356_367674

31. fatty-acid--CoA ligase (Iso-C16:1), EC 6.2.1.3
   ATP + CoA + Fatty acid (Iso-C16:1) ⇌ PPi + H+ + AMP + Iso-C16:1 CoA  (cytosol)
   Genes: NODE_1_369356_367674

32. fatty-acid--CoA ligase (anteiso-C17:1), EC 6.2.1.3
   ATP + CoA + Fatty acid (Anteiso-C17:1) ⇌ PPi + H+ + AMP + Anteiso-C17:1 CoA  (cytosol)
   Genes: NODE_1_369356_367674

33. fatty-acid--CoA ligase (Iso-C17:1), EC 6.2.1.3
   ATP + CoA + Fatty acid (Iso-C17:1) ⇌ PPi + H+ + AMP + Iso-C17:1 CoA  (cytosol)
   Genes: NODE_1_369356_367674

34. fatty-acid--CoA ligase (Iso-C14:0), EC 6.2.1.3
   ATP + CoA + fa1 → PPi + AMP + Iso-C14:0 CoA  (cytosol)
   Genes: NODE_1_369356_367674

35. fatty-acid--CoA ligase (anteiso-C15:0), EC 6.2.1.3
   ATP + CoA + fa4 → PPi + AMP + Anteiso-C15:0 CoA  (cytosol)
   Genes: NODE_1_369356_367674

36. fatty-acid--CoA ligase (Iso-C15:0), EC 6.2.1.3
   ATP + CoA + fa3 → PPi + AMP + Iso-C15:0 CoA  (cytosol)
   Genes: NODE_1_369356_367674

37. fatty-acid--CoA ligase (Iso-C16:0), EC 6.2.1.3
   ATP + CoA + fa6 → PPi + AMP + Iso-C16:0 CoA  (cytosol)
   Genes: NODE_1_369356_367674

38. fatty-acid--CoA ligase (Iso-C17:0), EC 6.2.1.3
   ATP + CoA + fa11 → PPi + AMP + Iso-C17:0 CoA  (cytosol)
   Genes: NODE_1_369356_367674

39. Icosanoyl-CoA hydrolase, EC 3.1.2.2
   H2O + Icosanoyl-CoA → 2 H+ + CoA + Arachidic acid  (cytosol)
   Genes: NODE_1_3811173_3810550
   KEGG R08175; MetaNetX MNXR111749

40. Oleoyl-CoA hydrolase, EC 3.1.2.2
   H2O + Oleoyl-CoA → H+ + CoA + Oleate  (cytosol)
   Genes: NODE_1_3811173_3810550
   KEGG R08176; MetaNetX MNXR111750

41. acyl coa transferase (c18:1(c9)), EC 6.2.1.3
   ATP + CoA + Oleate → PPi + H+ + AMP + cis-octadec-9-enoyl-coa  (cytosol)
   Genes: NODE_1_369356_367674
   MetaNetX MNXR122919

42. Linoleoyl-CoA hydrolase, EC 3.1.2.2
   H2O + Linoleoyl-CoA → 2 H+ + CoA + Linoleate  (cytosol)
   Genes: NODE_1_3811173_3810550
   KEGG R08177; MetaNetX MNXR99136

43. rxn11713, EC 3.1.2.2
   H2O + alpha-Linolenoyl-CoA → 2 H+ + CoA + Linolenate  (cytosol)
   Genes: NODE_1_3811173_3810550
   KEGG R08178; MetaNetX MNXR99138

44. rxn11714, EC 3.1.2.2
   H2O + (5Z,8Z,11Z,14Z,17Z)-Icosapentaenoyl-CoA → 2 H+ + CoA + Eicosapentaenoic acid  (cytosol)
   Genes: NODE_1_3811173_3810550
   KEGG R08179; MetaNetX MNXR111751

45. rxn11715, EC 3.1.2.2
   H2O + (4Z,7Z,10Z,13Z,16Z,19Z)-Docosahexaenoyl-CoA → 2 H+ + CoA + Docosahexaenoic acid  (cytosol)
   Genes: NODE_1_3811173_3810550
   KEGG R08180; MetaNetX MNXR111752

46. rxn11716, EC 3.1.2.2
   H2O + gamma-Linolenoyl-CoA → 2 H+ + CoA + Gamolenic acid  (cytosol)
   Genes: NODE_1_3811173_3810550
   KEGG R08181; MetaNetX MNXR111753

47. rxn11717, EC 3.1.2.2
   H2O + 8,11,14-Icosatrienoyl-CoA → 2 H+ + CoA + 8,11,14-Icosatrienoate  (cytosol)
   Genes: NODE_1_3811173_3810550
   KEGG R08182; MetaNetX MNXR111754

48. rxn11718, EC 3.1.2.2
   H2O + Arachidonyl-CoA → 2 H+ + CoA + Arachidonate  (cytosol)
   Genes: NODE_1_3811173_3810550
   KEGG R08183; MetaNetX MNXR111755

Genes: NODE_1_369356_367674, NODE_1_3811173_3810550, NODE_1_271583_273154